One subsystem of AGORA2 Klebsiella pneumoniae DMC0526, a genome-scale metabolic model of Klebsiella pneumoniae DMC0526, version 2.01: 19 reactions and 34 genes.
Reactions are grouped by the subsystem they have in other AGORA2 strains.

- ATP + 5-Phospho-alpha-D-ribose 1-diphosphate -> Diphosphate + 1-(5-Phosphoribosyl)-ATP in the cytoplasm. ATP phosphoribosyltransferase (EC 2.4.2.17), encoded by 1284796.3.407_1.peg. MetaNetX MNXR68424.
- H2O + 1-(5-Phosphoribosyl)-ATP -> H+ + Diphosphate + 1-(5-Phosphoribosyl)-AMP in the cytoplasm. phosphoribosyl-ATP pyrophosphatase (EC 3.6.1.31), encoded by 1284796.3.414_5_4.peg. MetaNetX MNXR4426.
- H2O + 1-(5-Phosphoribosyl)-AMP -> 1-(5-Phosphoribosyl)-5-[(5-phosphoribosylamino)methylideneamino]imidazole-4-carboxamide in the cytoplasm. phosphoribosyl-AMP cyclohydrolase (EC 3.5.4.19), encoded by 1284796.3.414_5_4.peg. MetaNetX MNXR4424.
- 1-(5-Phosphoribosyl)-5-[(5-phosphoribosylamino)methylideneamino]imidazole-4-carboxamide <-> 5-[(5-phospho-1-deoxyribulos-1-ylamino)methylideneamino]-1-(5-phosphoribosyl)imidazole-4-carboxamide in the cytoplasm. 1-(5-phosphoribosyl)-5-[(5-phosphoribosylamino)methylideneamino)imidazole-4-carboxamide isomerase (EC 5.3.1.16), encoded by 1284796.3.412_6.peg. MetaNetX MNXR4439.
- L-glutamine + 5-[(5-phospho-1-deoxyribulos-1-ylamino)methylideneamino]-1-(5-phosphoribosyl)imidazole-4-carboxamide -> 5-Amino-1-(5-Phospho-D-ribosyl)imidazole-4-carboxamide + D-erythro-1-(Imidazol-4-yl)glycerol 3-phosphate + L-glutamate + H+ in the cytoplasm. Imidazole-glycerol-3-phosphate synthase (EC 2.4.2.-), encoded by 1284796.3.411_7.peg. MetaNetX MNXR31741.
- D-erythro-1-(Imidazol-4-yl)glycerol 3-phosphate -> H2O + 3-(Imidazol-4-yl)-2-oxopropyl phosphate in the cytoplasm. imidazoleglycerol-phosphate dehydratase (EC 4.2.1.19), encoded by 1284796.3.410_11_8.peg. MetaNetX MNXR3090.
- 2-Oxoglutarate + L-Histidinol phosphate <-> L-glutamate + 3-(Imidazol-4-yl)-2-oxopropyl phosphate in the cytoplasm. Histidinol-phosphate aminotransferase (EC 2.6.1.9), encoded by 1284796.3.409_9.peg. MetaNetX MNXR31722.
- H2O + L-Histidinol phosphate -> L-Histidinol + phosphate in the cytoplasm. histidinol-phosphatase (EC 3.1.3.15), encoded by 1284796.3.410_11_8.peg. MetaNetX MNXR2969.
- H2O + L-Histidinol + 2 NAD+ -> 3 H+ + L-histidine + 2 NADH in the cytoplasm. histidinol dehydrogenase (EC 1.1.1.23), encoded by 1284796.3.408_15.peg. MetaNetX MNXR2968.
- L-histidine -> Ammonium + Urocanate in the cytoplasm. Histidase (EC 4.3.1.3), encoded by WP_002895420.1 or HK54_RS21800. MetaNetX MNXR83116.
- H2O + Urocanate -> 4-Imidazolone-5-propanoate in the cytoplasm. Urocanase (EC 4.2.1.49), encoded by HK54_RS21795 or WP_004151699.1. KEGG R02914; MetaNetX MNXR105150.
- 4-Imidazolone-5-propanoate + H2O -> N-Formimidoyl-L-glutamate + H+ in the cytoplasm. Imidazolonepropionase (EC 3.5.2.7), encoded by HK54_RS21780 or WP_004151697.1. Rhea 23663; KEGG R02288; MetaNetX MNXR100896.
- N-Formimidoyl-L-glutamate + H2O + H+ -> Formamide + L-glutamate in the cytoplasm. formimidoylglutamase (EC 3.5.3.8), encoded by HK54_RS21785 or HK54_RS02015. MetaNetX MNXR33152.
- H+ + L-histidine -> CO2 + Histamine in the cytoplasm. Histidine Decarboxylase (EC 4.1.1.22, 4.1.1.28), encoded by HK54_RS21060 or WP_004151857.1. Rhea 20843; KEGG R01167; MetaNetX MNXR100581.
- L-Histidinol + NAD+ <-> H+ + L-Histidinal + NADH in the cytoplasm. L-histidinol:NAD+ oxidoreductase, encoded by WP_004152514.1 or HK54_RS24510 or WP_004152514.1 or HK54_RS24510. MetaNetX MNXR58251.
- H2O + L-Histidinal + NAD+ -> 2 H+ + L-histidine + NADH in the cytoplasm. L-histidinal:NAD+ oxidoreductase, encoded by HK54_RS24510 or WP_004152514.1 or HK54_RS24510 or WP_004152514.1. MetaNetX MNXR59227.
- H2O + imidazole-4-acetaldehyde + NAD+ -> 2 H+ + imidazol-4-ylacetate + NADH in the cytoplasm. Imidazole Acetaldeyde Dehydrogenase (EC 1.2.1.3), encoded by WP_002915818.1 or HK54_RS23280 or WP_002901243.1 or HK54_RS02275 or WP_004151810.1 or WP_004151779.1 or WP_004151035.1 or WP_004151568.1 or HK54_RS12505 or WP_004150814.1 or WP_004152003.1. Rhea 31062; KEGG R04065; MetaNetX MNXR95745.
- H2O + Indole-3-acetamide -> indole-3-acetate + Ammonium in the cytoplasm. iad[c] amidohydrolase (EC 3.5.1.4), encoded by HK54_RS19755 or HK54_RS13885. MetaNetX MNXR81679.
- H2O + N-Formyl-L-aspartate <-> L-aspartate + Formate in the cytoplasm. N-Formyl-L-aspartate amidohydrolase, encoded by HK54_RS19665 or WP_002898927.1.

Genes: 1284796.3.407_1.peg, HK54_RS21785, HK54_RS02015, WP_002895420.1, HK54_RS21800, HK54_RS21060, WP_004151857.1, 1284796.3.408_15.peg, WP_004152514.1, HK54_RS24510, 1284796.3.410_11_8.peg, 1284796.3.409_9.peg, 1284796.3.411_7.peg, WP_002915818.1, HK54_RS23280, WP_002901243.1, HK54_RS02275, WP_004151810.1, WP_004151779.1, WP_004151035.1, WP_004151568.1, HK54_RS12505, WP_004150814.1, WP_004152003.1, HK54_RS19755, HK54_RS13885, HK54_RS21780, WP_004151697.1, HK54_RS19665, WP_002898927.1, 1284796.3.414_5_4.peg, 1284796.3.412_6.peg, HK54_RS21795, WP_004151699.1

Subsystem: Histidine metabolism